A KEGG organism pathway
Organism: Escherichia coli K-12 C3026 (Prokaryotes > Bacteria > Enterobacteria > Escherichia)
Projected from a reference pathway through KEGG orthologs, so not all of it need apply to this organism.

Reactions
* 2,5-Dichloro-carboxymethylenebut-2-en-4-olide => 2,5-Dichloro-4-oxohex-2-enedioate. 2,5-Dichloro-carboxymethylenebut-2-en-4-olide + H2O <=> 2,5-Dichloro-4-oxohex-2-enedioate (R06835, EC 3.1.1.45). Catalysed by carboxymethylenebutenolidase: C3026_20725.
* cis-2-Chloro-4-carboxymethylenebut-2-en-1,4-olide => 2-Chloromaleylacetate. cis-2-Chloro-4-carboxymethylenebut-2-en-1,4-olide + H2O <=> 2-Chloromaleylacetate (R05511, EC 3.1.1.45). Catalysed by carboxymethylenebutenolidase: C3026_20725.
* trans-4-Carboxymethylenebut-2-en-4-olide => 2-Maleylacetate. trans-4-Carboxymethylenebut-2-en-4-olide + H2O <=> 2-Maleylacetate (R06838, EC 3.1.1.45). Catalysed by carboxymethylenebutenolidase: C3026_20725.
* cis-4-Carboxymethylenebut-2-en-4-olide => 2-Maleylacetate. cis-4-Carboxymethylenebut-2-en-4-olide + H2O <=> 2-Maleylacetate (R03893, EC 3.1.1.45). Catalysed by carboxymethylenebutenolidase: C3026_20725.
* Protoanemonin => cis-Acetylacrylate. Protoanemonin + H2O <=> cis-Acetylacrylate (R05510, EC 3.1.1.45). Catalysed by carboxymethylenebutenolidase: C3026_20725.
* 2,3,5-Trichlorodienelactone => 2,3,5-Trichloromaleylacetate. 2,3,5-Trichlorodienelactone + H2O <=> 2,3,5-Trichloromaleylacetate (R09136, EC 3.1.1.45). Catalysed by carboxymethylenebutenolidase: C3026_20725.

Name of this pathway: Chlorocyclohexane and chlorobenzene degradation - Escherichia coli K-12 C3026
KEGG pathway ecoc00361
Class: Metabolism > Xenobiotics biodegradation and metabolism
